One subsystem of AGORA2 Bacillus cereus AH187 F4810 72, a genome-scale metabolic model of Bacillus cereus AH187 F4810 72, version 2.01: 3 reactions and 13 genes.

reaction | equation | compartment | EC | gene rule | PMID
prephenate dehydrogenase | NAD+ + Prephenate -> 3-(4-hydroxyphenyl)pyruvate + CO2 + NADH | cytosol | 1.3.1.12 | 405534.9.3188_15.peg | -
Tyrosine Transaminase | 2-Oxoglutarate + L-tyrosine <-> 3-(4-hydroxyphenyl)pyruvate + L-glutamate | cytosol | 2.6.1.1, 2.6.1.5, 2.6.1.57, 2.6.1.9 | 405534.9.1860_17_20.peg or 405534.9.1860_17_20.peg or 405534.9.1890_16_21.peg or 405534.9.1890_16_21.peg or 405534.9.2258_21.peg or 405534.9.2824_21.peg or 405534.9.2850_21.peg or 405534.9.2919_21.peg or 405534.9.3189_17_20.peg or 405534.9.3189_17_20.peg or 405534.9.3278_21.peg or 405534.9.3986_21.peg or 405534.9.5200_21.peg or 405534.9.590_21.peg | -
PrephenateNADP+ oxidoreductase(decarboxylating) | NADP+ + Prephenate -> 3-(4-hydroxyphenyl)pyruvate + CO2 + NADPH | cytosol | 1.3.1.13 | 6666666.58844.peg.3181 | -

Subsystem: Tyrosine metabolism